# Sulfur cycle - Cyanobacterium endosymbiont of Epithemia turgida
KEGG pathway ceo01320
Organism: Cyanobacterium endosymbiont of Epithemia turgida (Prokaryotes > Bacteria > Cyanobacteriota > unclassified Cyanobacteria)
Genes are placed on KEGG's reference pathway by orthology. The organism may not use every step.
Class: Pathway map

Assimilatory sulfate reduction, sulfate => H2S (module M00176, complete in this genome):
(1) Sulfate => Adenylyl sulfate. ATP + Sulfate <=> Diphosphate + Adenylyl sulfate (R00529, EC 2.7.7.4). Catalysed by sulfate adenylyltransferase: sat (ETSB_0383).
(2) Adenylyl sulfate => 3'-Phosphoadenylyl sulfate. ATP + Adenylyl sulfate <=> ADP + 3'-Phosphoadenylyl sulfate (R00509, EC 2.7.1.25). Catalysed by adenylylsulfate kinase: cysC (ETSB_0181).
(3) 3'-Phosphoadenylyl sulfate => Sulfite. Thioredoxin + 3'-Phosphoadenylyl sulfate <=> Thioredoxin disulfide + Sulfite + Adenosine 3',5'-bisphosphate (R02021, EC 1.8.4.8). Catalysed by phosphoadenosine phosphosulfate reductase: cysH (ETSB_0531).
(4) Sulfite => Hydrogen sulfide. Hydrogen sulfide + 6 Oxidized ferredoxin + 3 H2O <=> Sulfite + 6 Reduced ferredoxin + 6 H+ (R00859, EC 1.8.7.1). Catalysed by sulfite reductase (ferredoxin): sir (ETSB_0019).

Further reactions:
Hydrogen sulfide => L-Cysteine. O-Acetyl-L-serine + Hydrogen sulfide <=> L-Cysteine + Acetate (R00897, EC 2.5.1.47). Catalysed by cysteine synthase: cysK (ETSB_0474), ETSB_1383.

Modules complete in this genome:
Cysteine biosynthesis, serine => cysteine (M00021)
Assimilatory sulfate reduction, sulfate => H2S (M00176)
